One subsystem of HMR_ecModel (SysBioChalmers/EnzymeConstrained_humanModels), a genome-scale metabolic model of an organism or community that the file does not name: 23767 reactions (part 50 of 108).
The model file names no subsystems; reactions are grouped by the subsystem or pathway that their identifiers have in BiGG, VMH, KEGG or MetaCyc, so a group may be only a fragment of its pathway.

reaction | equation | compartment | EC | gene rule | PMID
(No13) | 2.89352e-08 prot_Q03013 [extracellular] + pmet_HMR_2069 [mitochondria] -> estrone-2,3-quinone [mitochondria] + GSH [mitochondria] | several | - | - | -
(No14) | 2.89352e-08 prot_O15217 [extracellular] + pmet_HMR_2069 [mitochondria] -> estrone-2,3-quinone [mitochondria] + GSH [mitochondria] | several | - | - | -
(No15) | 2.89352e-08 prot_Q16772 [extracellular] + pmet_HMR_2069 [mitochondria] -> estrone-2,3-quinone [mitochondria] + GSH [mitochondria] | several | - | - | -
(No16) | 2.89352e-08 prot_Q7RTV2 [extracellular] + pmet_HMR_2069 [mitochondria] -> estrone-2,3-quinone [mitochondria] + GSH [mitochondria] | several | - | - | -
(No17) | 2.89352e-08 prot_Q9Y2Q3 [extracellular] + pmet_HMR_2069 [mitochondria] -> estrone-2,3-quinone [mitochondria] + GSH [mitochondria] | several | - | - | -
(No18) | 2.89352e-08 prot_P28161 [extracellular] + pmet_HMR_2069 [mitochondria] -> estrone-2,3-quinone [mitochondria] + GSH [mitochondria] | several | - | - | -
(No19) | 2.89352e-08 prot_P08263 [extracellular] + pmet_HMR_2069 [mitochondria] -> estrone-2,3-quinone [mitochondria] + GSH [mitochondria] | several | - | - | -
(No20) | 2.89352e-08 prot_P09210 [extracellular] + pmet_HMR_2069 [mitochondria] -> estrone-2,3-quinone [mitochondria] + GSH [mitochondria] | several | - | - | -
(No1) | 2.89352e-08 prot_P10620 [extracellular] + pmet_HMR_2070 [endoplasmic reticulum] -> estrone-2,3-quinone [endoplasmic reticulum] + GSH [endoplasmic reticulum] | several | - | - | -
(No1) | GSH [endoplasmic reticulum] + leukotriene A4 [endoplasmic reticulum] + 2.31481e-05 prot_Q16873 [extracellular] -> leukotriene C4 [endoplasmic reticulum] | several | - | - | -
(No2) | 2.89352e-08 prot_Q9H4Y5 [extracellular] + pmet_HMR_2070 [endoplasmic reticulum] -> estrone-2,3-quinone [endoplasmic reticulum] + GSH [endoplasmic reticulum] | several | - | - | -
(No3) | 2.89352e-08 prot_P09211 [extracellular] + pmet_HMR_2070 [endoplasmic reticulum] -> estrone-2,3-quinone [endoplasmic reticulum] + GSH [endoplasmic reticulum] | several | - | - | -
(No4) | 2.89352e-08 prot_Q99735 [extracellular] + pmet_HMR_2070 [endoplasmic reticulum] -> estrone-2,3-quinone [endoplasmic reticulum] + GSH [endoplasmic reticulum] | several | - | - | -
(No5) | 2.89352e-08 prot_P0CG30 [extracellular] + pmet_HMR_2070 [endoplasmic reticulum] -> estrone-2,3-quinone [endoplasmic reticulum] + GSH [endoplasmic reticulum] | several | - | - | -
(No6) | 2.89352e-08 prot_O43708 [extracellular] + pmet_HMR_2070 [endoplasmic reticulum] -> estrone-2,3-quinone [endoplasmic reticulum] + GSH [endoplasmic reticulum] | several | - | - | -
(No7) | 2.89352e-08 prot_P09488 [extracellular] + pmet_HMR_2070 [endoplasmic reticulum] -> estrone-2,3-quinone [endoplasmic reticulum] + GSH [endoplasmic reticulum] | several | - | - | -
(No8) | 2.89352e-08 prot_P46439 [extracellular] + pmet_HMR_2070 [endoplasmic reticulum] -> estrone-2,3-quinone [endoplasmic reticulum] + GSH [endoplasmic reticulum] | several | - | - | -
(No9) | 2.89352e-08 prot_P21266 [extracellular] + pmet_HMR_2070 [endoplasmic reticulum] -> estrone-2,3-quinone [endoplasmic reticulum] + GSH [endoplasmic reticulum] | several | - | - | -
(No10) | 2.89352e-08 prot_O14880 [extracellular] + pmet_HMR_2070 [endoplasmic reticulum] -> estrone-2,3-quinone [endoplasmic reticulum] + GSH [endoplasmic reticulum] | several | - | - | -
(No11) | 2.89352e-08 prot_P78417 [extracellular] + pmet_HMR_2070 [endoplasmic reticulum] -> estrone-2,3-quinone [endoplasmic reticulum] + GSH [endoplasmic reticulum] | several | - | - | -
(No12) | 2.89352e-08 prot_O60760 [extracellular] + pmet_HMR_2070 [endoplasmic reticulum] -> estrone-2,3-quinone [endoplasmic reticulum] + GSH [endoplasmic reticulum] | several | - | - | -
(No13) | 2.89352e-08 prot_Q03013 [extracellular] + pmet_HMR_2070 [endoplasmic reticulum] -> estrone-2,3-quinone [endoplasmic reticulum] + GSH [endoplasmic reticulum] | several | - | - | -
(No14) | 2.89352e-08 prot_O15217 [extracellular] + pmet_HMR_2070 [endoplasmic reticulum] -> estrone-2,3-quinone [endoplasmic reticulum] + GSH [endoplasmic reticulum] | several | - | - | -
(No15) | 2.89352e-08 prot_Q16772 [extracellular] + pmet_HMR_2070 [endoplasmic reticulum] -> estrone-2,3-quinone [endoplasmic reticulum] + GSH [endoplasmic reticulum] | several | - | - | -
(No16) | 2.89352e-08 prot_Q7RTV2 [extracellular] + pmet_HMR_2070 [endoplasmic reticulum] -> estrone-2,3-quinone [endoplasmic reticulum] + GSH [endoplasmic reticulum] | several | - | - | -
(No17) | 2.89352e-08 prot_Q9Y2Q3 [extracellular] + pmet_HMR_2070 [endoplasmic reticulum] -> estrone-2,3-quinone [endoplasmic reticulum] + GSH [endoplasmic reticulum] | several | - | - | -
(No18) | 2.89352e-08 prot_P28161 [extracellular] + pmet_HMR_2070 [endoplasmic reticulum] -> estrone-2,3-quinone [endoplasmic reticulum] + GSH [endoplasmic reticulum] | several | - | - | -
(No19) | 2.89352e-08 prot_P08263 [extracellular] + pmet_HMR_2070 [endoplasmic reticulum] -> estrone-2,3-quinone [endoplasmic reticulum] + GSH [endoplasmic reticulum] | several | - | - | -
(No20) | 2.89352e-08 prot_P09210 [extracellular] + pmet_HMR_2070 [endoplasmic reticulum] -> estrone-2,3-quinone [endoplasmic reticulum] + GSH [endoplasmic reticulum] | several | - | - | -
(No1) | 2.89352e-08 prot_P10620 [extracellular] + pmet_HMR_2071 [peroxisome] -> estrone-2,3-quinone [peroxisome] + GSH [peroxisome] | several | - | - | -
(No2) | 2.89352e-08 prot_Q9H4Y5 [extracellular] + pmet_HMR_2071 [peroxisome] -> estrone-2,3-quinone [peroxisome] + GSH [peroxisome] | several | - | - | -
(No3) | 2.89352e-08 prot_P09211 [extracellular] + pmet_HMR_2071 [peroxisome] -> estrone-2,3-quinone [peroxisome] + GSH [peroxisome] | several | - | - | -
(No4) | 2.89352e-08 prot_Q99735 [extracellular] + pmet_HMR_2071 [peroxisome] -> estrone-2,3-quinone [peroxisome] + GSH [peroxisome] | several | - | - | -
(No5) | 2.89352e-08 prot_P0CG30 [extracellular] + pmet_HMR_2071 [peroxisome] -> estrone-2,3-quinone [peroxisome] + GSH [peroxisome] | several | - | - | -
(No6) | 2.89352e-08 prot_O43708 [extracellular] + pmet_HMR_2071 [peroxisome] -> estrone-2,3-quinone [peroxisome] + GSH [peroxisome] | several | - | - | -
(No7) | 2.89352e-08 prot_P09488 [extracellular] + pmet_HMR_2071 [peroxisome] -> estrone-2,3-quinone [peroxisome] + GSH [peroxisome] | several | - | - | -
(No8) | 2.89352e-08 prot_P46439 [extracellular] + pmet_HMR_2071 [peroxisome] -> estrone-2,3-quinone [peroxisome] + GSH [peroxisome] | several | - | - | -
(No9) | 2.89352e-08 prot_P21266 [extracellular] + pmet_HMR_2071 [peroxisome] -> estrone-2,3-quinone [peroxisome] + GSH [peroxisome] | several | - | - | -
(No10) | 2.89352e-08 prot_O14880 [extracellular] + pmet_HMR_2071 [peroxisome] -> estrone-2,3-quinone [peroxisome] + GSH [peroxisome] | several | - | - | -
(No11) | 2.89352e-08 prot_P78417 [extracellular] + pmet_HMR_2071 [peroxisome] -> estrone-2,3-quinone [peroxisome] + GSH [peroxisome] | several | - | - | -
(No12) | 2.89352e-08 prot_O60760 [extracellular] + pmet_HMR_2071 [peroxisome] -> estrone-2,3-quinone [peroxisome] + GSH [peroxisome] | several | - | - | -
(No13) | 2.89352e-08 prot_Q03013 [extracellular] + pmet_HMR_2071 [peroxisome] -> estrone-2,3-quinone [peroxisome] + GSH [peroxisome] | several | - | - | -
(No14) | 2.89352e-08 prot_O15217 [extracellular] + pmet_HMR_2071 [peroxisome] -> estrone-2,3-quinone [peroxisome] + GSH [peroxisome] | several | - | - | -
(No15) | 2.89352e-08 prot_Q16772 [extracellular] + pmet_HMR_2071 [peroxisome] -> estrone-2,3-quinone [peroxisome] + GSH [peroxisome] | several | - | - | -
(No16) | 2.89352e-08 prot_Q7RTV2 [extracellular] + pmet_HMR_2071 [peroxisome] -> estrone-2,3-quinone [peroxisome] + GSH [peroxisome] | several | - | - | -
(No17) | 2.89352e-08 prot_Q9Y2Q3 [extracellular] + pmet_HMR_2071 [peroxisome] -> estrone-2,3-quinone [peroxisome] + GSH [peroxisome] | several | - | - | -
(No18) | 2.89352e-08 prot_P28161 [extracellular] + pmet_HMR_2071 [peroxisome] -> estrone-2,3-quinone [peroxisome] + GSH [peroxisome] | several | - | - | -
(No19) | 2.89352e-08 prot_P08263 [extracellular] + pmet_HMR_2071 [peroxisome] -> estrone-2,3-quinone [peroxisome] + GSH [peroxisome] | several | - | - | -
(No20) | 2.89352e-08 prot_P09210 [extracellular] + pmet_HMR_2071 [peroxisome] -> estrone-2,3-quinone [peroxisome] + GSH [peroxisome] | several | - | - | -
(No1) | 2.89352e-08 prot_P10620 [extracellular] + pmet_HMR_2072 [cytosol] -> estrone-2,3-quinone [cytosol] + GSH [cytosol] | several | - | - | -
(No2) | 2.89352e-08 prot_Q9H4Y5 [extracellular] + pmet_HMR_2072 [cytosol] -> estrone-2,3-quinone [cytosol] + GSH [cytosol] | several | - | - | -
(No3) | 2.89352e-08 prot_P09211 [extracellular] + pmet_HMR_2072 [cytosol] -> estrone-2,3-quinone [cytosol] + GSH [cytosol] | several | - | - | -
(No4) | 2.89352e-08 prot_Q99735 [extracellular] + pmet_HMR_2072 [cytosol] -> estrone-2,3-quinone [cytosol] + GSH [cytosol] | several | - | - | -
(No5) | 2.89352e-08 prot_P0CG30 [extracellular] + pmet_HMR_2072 [cytosol] -> estrone-2,3-quinone [cytosol] + GSH [cytosol] | several | - | - | -
(No6) | 2.89352e-08 prot_O43708 [extracellular] + pmet_HMR_2072 [cytosol] -> estrone-2,3-quinone [cytosol] + GSH [cytosol] | several | - | - | -
(No7) | 2.89352e-08 prot_P09488 [extracellular] + pmet_HMR_2072 [cytosol] -> estrone-2,3-quinone [cytosol] + GSH [cytosol] | several | - | - | -
(No8) | 2.89352e-08 prot_P46439 [extracellular] + pmet_HMR_2072 [cytosol] -> estrone-2,3-quinone [cytosol] + GSH [cytosol] | several | - | - | -
(No9) | 2.89352e-08 prot_P21266 [extracellular] + pmet_HMR_2072 [cytosol] -> estrone-2,3-quinone [cytosol] + GSH [cytosol] | several | - | - | -
(No10) | 2.89352e-08 prot_O14880 [extracellular] + pmet_HMR_2072 [cytosol] -> estrone-2,3-quinone [cytosol] + GSH [cytosol] | several | - | - | -
(No11) | 2.89352e-08 prot_P78417 [extracellular] + pmet_HMR_2072 [cytosol] -> estrone-2,3-quinone [cytosol] + GSH [cytosol] | several | - | - | -
(No12) | 2.89352e-08 prot_O60760 [extracellular] + pmet_HMR_2072 [cytosol] -> estrone-2,3-quinone [cytosol] + GSH [cytosol] | several | - | - | -
(No13) | 2.89352e-08 prot_Q03013 [extracellular] + pmet_HMR_2072 [cytosol] -> estrone-2,3-quinone [cytosol] + GSH [cytosol] | several | - | - | -
(No14) | 2.89352e-08 prot_O15217 [extracellular] + pmet_HMR_2072 [cytosol] -> estrone-2,3-quinone [cytosol] + GSH [cytosol] | several | - | - | -
(No15) | 2.89352e-08 prot_Q16772 [extracellular] + pmet_HMR_2072 [cytosol] -> estrone-2,3-quinone [cytosol] + GSH [cytosol] | several | - | - | -
(No16) | 2.89352e-08 prot_Q7RTV2 [extracellular] + pmet_HMR_2072 [cytosol] -> estrone-2,3-quinone [cytosol] + GSH [cytosol] | several | - | - | -
(No17) | 2.89352e-08 prot_Q9Y2Q3 [extracellular] + pmet_HMR_2072 [cytosol] -> estrone-2,3-quinone [cytosol] + GSH [cytosol] | several | - | - | -
(No18) | 2.89352e-08 prot_P28161 [extracellular] + pmet_HMR_2072 [cytosol] -> estrone-2,3-quinone [cytosol] + GSH [cytosol] | several | - | - | -
(No19) | 2.89352e-08 prot_P08263 [extracellular] + pmet_HMR_2072 [cytosol] -> estrone-2,3-quinone [cytosol] + GSH [cytosol] | several | - | - | -
(No20) | 2.89352e-08 prot_P09210 [extracellular] + pmet_HMR_2072 [cytosol] -> estrone-2,3-quinone [cytosol] + GSH [cytosol] | several | - | - | -
(No1) | 2.89352e-08 prot_P10620 [extracellular] + pmet_HMR_2073 [mitochondria] -> estrone-2,3-quinone [mitochondria] + GSH [mitochondria] | several | - | - | -
(No2) | 2.89352e-08 prot_Q9H4Y5 [extracellular] + pmet_HMR_2073 [mitochondria] -> estrone-2,3-quinone [mitochondria] + GSH [mitochondria] | several | - | - | -
(No3) | 2.89352e-08 prot_P09211 [extracellular] + pmet_HMR_2073 [mitochondria] -> estrone-2,3-quinone [mitochondria] + GSH [mitochondria] | several | - | - | -
(No4) | 2.89352e-08 prot_Q99735 [extracellular] + pmet_HMR_2073 [mitochondria] -> estrone-2,3-quinone [mitochondria] + GSH [mitochondria] | several | - | - | -
(No5) | 2.89352e-08 prot_P0CG30 [extracellular] + pmet_HMR_2073 [mitochondria] -> estrone-2,3-quinone [mitochondria] + GSH [mitochondria] | several | - | - | -
(No6) | 2.89352e-08 prot_O43708 [extracellular] + pmet_HMR_2073 [mitochondria] -> estrone-2,3-quinone [mitochondria] + GSH [mitochondria] | several | - | - | -
(No7) | 2.89352e-08 prot_P09488 [extracellular] + pmet_HMR_2073 [mitochondria] -> estrone-2,3-quinone [mitochondria] + GSH [mitochondria] | several | - | - | -
(No8) | 2.89352e-08 prot_P46439 [extracellular] + pmet_HMR_2073 [mitochondria] -> estrone-2,3-quinone [mitochondria] + GSH [mitochondria] | several | - | - | -
(No9) | 2.89352e-08 prot_P21266 [extracellular] + pmet_HMR_2073 [mitochondria] -> estrone-2,3-quinone [mitochondria] + GSH [mitochondria] | several | - | - | -
(No10) | 2.89352e-08 prot_O14880 [extracellular] + pmet_HMR_2073 [mitochondria] -> estrone-2,3-quinone [mitochondria] + GSH [mitochondria] | several | - | - | -
(No11) | 2.89352e-08 prot_P78417 [extracellular] + pmet_HMR_2073 [mitochondria] -> estrone-2,3-quinone [mitochondria] + GSH [mitochondria] | several | - | - | -
(No12) | 2.89352e-08 prot_O60760 [extracellular] + pmet_HMR_2073 [mitochondria] -> estrone-2,3-quinone [mitochondria] + GSH [mitochondria] | several | - | - | -
(No13) | 2.89352e-08 prot_Q03013 [extracellular] + pmet_HMR_2073 [mitochondria] -> estrone-2,3-quinone [mitochondria] + GSH [mitochondria] | several | - | - | -
(No14) | 2.89352e-08 prot_O15217 [extracellular] + pmet_HMR_2073 [mitochondria] -> estrone-2,3-quinone [mitochondria] + GSH [mitochondria] | several | - | - | -
(No15) | 2.89352e-08 prot_Q16772 [extracellular] + pmet_HMR_2073 [mitochondria] -> estrone-2,3-quinone [mitochondria] + GSH [mitochondria] | several | - | - | -
(No16) | 2.89352e-08 prot_Q7RTV2 [extracellular] + pmet_HMR_2073 [mitochondria] -> estrone-2,3-quinone [mitochondria] + GSH [mitochondria] | several | - | - | -
(No17) | 2.89352e-08 prot_Q9Y2Q3 [extracellular] + pmet_HMR_2073 [mitochondria] -> estrone-2,3-quinone [mitochondria] + GSH [mitochondria] | several | - | - | -
(No18) | 2.89352e-08 prot_P28161 [extracellular] + pmet_HMR_2073 [mitochondria] -> estrone-2,3-quinone [mitochondria] + GSH [mitochondria] | several | - | - | -
(No19) | 2.89352e-08 prot_P08263 [extracellular] + pmet_HMR_2073 [mitochondria] -> estrone-2,3-quinone [mitochondria] + GSH [mitochondria] | several | - | - | -
(No20) | 2.89352e-08 prot_P09210 [extracellular] + pmet_HMR_2073 [mitochondria] -> estrone-2,3-quinone [mitochondria] + GSH [mitochondria] | several | - | - | -
(No1) | 2.89352e-08 prot_P10620 [extracellular] + pmet_HMR_2074 [endoplasmic reticulum] -> estrone-2,3-quinone [endoplasmic reticulum] + GSH [endoplasmic reticulum] | several | - | - | -
(No2) | 2.89352e-08 prot_Q9H4Y5 [extracellular] + pmet_HMR_2074 [endoplasmic reticulum] -> estrone-2,3-quinone [endoplasmic reticulum] + GSH [endoplasmic reticulum] | several | - | - | -
(No3) | 2.89352e-08 prot_P09211 [extracellular] + pmet_HMR_2074 [endoplasmic reticulum] -> estrone-2,3-quinone [endoplasmic reticulum] + GSH [endoplasmic reticulum] | several | - | - | -
(No4) | 2.89352e-08 prot_Q99735 [extracellular] + pmet_HMR_2074 [endoplasmic reticulum] -> estrone-2,3-quinone [endoplasmic reticulum] + GSH [endoplasmic reticulum] | several | - | - | -
(No5) | 2.89352e-08 prot_P0CG30 [extracellular] + pmet_HMR_2074 [endoplasmic reticulum] -> estrone-2,3-quinone [endoplasmic reticulum] + GSH [endoplasmic reticulum] | several | - | - | -
(No6) | 2.89352e-08 prot_O43708 [extracellular] + pmet_HMR_2074 [endoplasmic reticulum] -> estrone-2,3-quinone [endoplasmic reticulum] + GSH [endoplasmic reticulum] | several | - | - | -
(No7) | 2.89352e-08 prot_P09488 [extracellular] + pmet_HMR_2074 [endoplasmic reticulum] -> estrone-2,3-quinone [endoplasmic reticulum] + GSH [endoplasmic reticulum] | several | - | - | -
(No8) | 2.89352e-08 prot_P46439 [extracellular] + pmet_HMR_2074 [endoplasmic reticulum] -> estrone-2,3-quinone [endoplasmic reticulum] + GSH [endoplasmic reticulum] | several | - | - | -
(No9) | 2.89352e-08 prot_P21266 [extracellular] + pmet_HMR_2074 [endoplasmic reticulum] -> estrone-2,3-quinone [endoplasmic reticulum] + GSH [endoplasmic reticulum] | several | - | - | -
(No10) | 2.89352e-08 prot_O14880 [extracellular] + pmet_HMR_2074 [endoplasmic reticulum] -> estrone-2,3-quinone [endoplasmic reticulum] + GSH [endoplasmic reticulum] | several | - | - | -
(No11) | 2.89352e-08 prot_P78417 [extracellular] + pmet_HMR_2074 [endoplasmic reticulum] -> estrone-2,3-quinone [endoplasmic reticulum] + GSH [endoplasmic reticulum] | several | - | - | -
(No12) | 2.89352e-08 prot_O60760 [extracellular] + pmet_HMR_2074 [endoplasmic reticulum] -> estrone-2,3-quinone [endoplasmic reticulum] + GSH [endoplasmic reticulum] | several | - | - | -
(No13) | 2.89352e-08 prot_Q03013 [extracellular] + pmet_HMR_2074 [endoplasmic reticulum] -> estrone-2,3-quinone [endoplasmic reticulum] + GSH [endoplasmic reticulum] | several | - | - | -
(No14) | 2.89352e-08 prot_O15217 [extracellular] + pmet_HMR_2074 [endoplasmic reticulum] -> estrone-2,3-quinone [endoplasmic reticulum] + GSH [endoplasmic reticulum] | several | - | - | -
(No15) | 2.89352e-08 prot_Q16772 [extracellular] + pmet_HMR_2074 [endoplasmic reticulum] -> estrone-2,3-quinone [endoplasmic reticulum] + GSH [endoplasmic reticulum] | several | - | - | -
(No16) | 2.89352e-08 prot_Q7RTV2 [extracellular] + pmet_HMR_2074 [endoplasmic reticulum] -> estrone-2,3-quinone [endoplasmic reticulum] + GSH [endoplasmic reticulum] | several | - | - | -
(No17) | 2.89352e-08 prot_Q9Y2Q3 [extracellular] + pmet_HMR_2074 [endoplasmic reticulum] -> estrone-2,3-quinone [endoplasmic reticulum] + GSH [endoplasmic reticulum] | several | - | - | -
(No18) | 2.89352e-08 prot_P28161 [extracellular] + pmet_HMR_2074 [endoplasmic reticulum] -> estrone-2,3-quinone [endoplasmic reticulum] + GSH [endoplasmic reticulum] | several | - | - | -
(No19) | 2.89352e-08 prot_P08263 [extracellular] + pmet_HMR_2074 [endoplasmic reticulum] -> estrone-2,3-quinone [endoplasmic reticulum] + GSH [endoplasmic reticulum] | several | - | - | -
(No20) | 2.89352e-08 prot_P09210 [extracellular] + pmet_HMR_2074 [endoplasmic reticulum] -> estrone-2,3-quinone [endoplasmic reticulum] + GSH [endoplasmic reticulum] | several | - | - | -
(No1) | 2.89352e-08 prot_P10620 [extracellular] + pmet_HMR_2075 [peroxisome] -> estrone-2,3-quinone [peroxisome] + GSH [peroxisome] | several | - | - | -
(No2) | 2.89352e-08 prot_Q9H4Y5 [extracellular] + pmet_HMR_2075 [peroxisome] -> estrone-2,3-quinone [peroxisome] + GSH [peroxisome] | several | - | - | -
(No3) | 2.89352e-08 prot_P09211 [extracellular] + pmet_HMR_2075 [peroxisome] -> estrone-2,3-quinone [peroxisome] + GSH [peroxisome] | several | - | - | -
(No4) | 2.89352e-08 prot_Q99735 [extracellular] + pmet_HMR_2075 [peroxisome] -> estrone-2,3-quinone [peroxisome] + GSH [peroxisome] | several | - | - | -
(No5) | 2.89352e-08 prot_P0CG30 [extracellular] + pmet_HMR_2075 [peroxisome] -> estrone-2,3-quinone [peroxisome] + GSH [peroxisome] | several | - | - | -
(No6) | 2.89352e-08 prot_O43708 [extracellular] + pmet_HMR_2075 [peroxisome] -> estrone-2,3-quinone [peroxisome] + GSH [peroxisome] | several | - | - | -
(No7) | 2.89352e-08 prot_P09488 [extracellular] + pmet_HMR_2075 [peroxisome] -> estrone-2,3-quinone [peroxisome] + GSH [peroxisome] | several | - | - | -
(No8) | 2.89352e-08 prot_P46439 [extracellular] + pmet_HMR_2075 [peroxisome] -> estrone-2,3-quinone [peroxisome] + GSH [peroxisome] | several | - | - | -
(No9) | 2.89352e-08 prot_P21266 [extracellular] + pmet_HMR_2075 [peroxisome] -> estrone-2,3-quinone [peroxisome] + GSH [peroxisome] | several | - | - | -
(No10) | 2.89352e-08 prot_O14880 [extracellular] + pmet_HMR_2075 [peroxisome] -> estrone-2,3-quinone [peroxisome] + GSH [peroxisome] | several | - | - | -
(No11) | 2.89352e-08 prot_P78417 [extracellular] + pmet_HMR_2075 [peroxisome] -> estrone-2,3-quinone [peroxisome] + GSH [peroxisome] | several | - | - | -
(No12) | 2.89352e-08 prot_O60760 [extracellular] + pmet_HMR_2075 [peroxisome] -> estrone-2,3-quinone [peroxisome] + GSH [peroxisome] | several | - | - | -
(No13) | 2.89352e-08 prot_Q03013 [extracellular] + pmet_HMR_2075 [peroxisome] -> estrone-2,3-quinone [peroxisome] + GSH [peroxisome] | several | - | - | -
(No14) | 2.89352e-08 prot_O15217 [extracellular] + pmet_HMR_2075 [peroxisome] -> estrone-2,3-quinone [peroxisome] + GSH [peroxisome] | several | - | - | -
(No15) | 2.89352e-08 prot_Q16772 [extracellular] + pmet_HMR_2075 [peroxisome] -> estrone-2,3-quinone [peroxisome] + GSH [peroxisome] | several | - | - | -
(No16) | 2.89352e-08 prot_Q7RTV2 [extracellular] + pmet_HMR_2075 [peroxisome] -> estrone-2,3-quinone [peroxisome] + GSH [peroxisome] | several | - | - | -
(No17) | 2.89352e-08 prot_Q9Y2Q3 [extracellular] + pmet_HMR_2075 [peroxisome] -> estrone-2,3-quinone [peroxisome] + GSH [peroxisome] | several | - | - | -
(No18) | 2.89352e-08 prot_P28161 [extracellular] + pmet_HMR_2075 [peroxisome] -> estrone-2,3-quinone [peroxisome] + GSH [peroxisome] | several | - | - | -
(No19) | 2.89352e-08 prot_P08263 [extracellular] + pmet_HMR_2075 [peroxisome] -> estrone-2,3-quinone [peroxisome] + GSH [peroxisome] | several | - | - | -
(No20) | 2.89352e-08 prot_P09210 [extracellular] + pmet_HMR_2075 [peroxisome] -> estrone-2,3-quinone [peroxisome] + GSH [peroxisome] | several | - | - | -
(No1) | 8.68056e-07 prot_P05164 [extracellular] + pmet_HMR_2076 [cytosol] -> estrone-3,4-semiquinone [cytosol] + 2 H+ [cytosol] + H2O [cytosol] | several | - | - | -
(No2) | 8.02826e-06 prot_P07202 [extracellular] + pmet_HMR_2076 [cytosol] -> estrone-3,4-semiquinone [cytosol] + 2 H+ [cytosol] + H2O [cytosol] | several | - | - | -
(No3) | 2.90259e-07 prot_P30041 [extracellular] + pmet_HMR_2076 [cytosol] -> estrone-3,4-semiquinone [cytosol] + 2 H+ [cytosol] + H2O [cytosol] | several | - | - | -
(No4) | 0.000925926 prot_P22079 [extracellular] + pmet_HMR_2076 [cytosol] -> estrone-3,4-semiquinone [cytosol] + 2 H+ [cytosol] + H2O [cytosol] | several | - | - | -
(No5) | 0.000925926 prot_P11678 [extracellular] + pmet_HMR_2076 [cytosol] -> estrone-3,4-semiquinone [cytosol] + 2 H+ [cytosol] + H2O [cytosol] | several | - | - | -
(No1) | 8.68056e-07 prot_P05164 [extracellular] + pmet_HMR_2077 [lysosome] -> estrone-3,4-semiquinone [lysosome] + 2 H+ [lysosome] + H2O [lysosome] | several | - | - | -
(No2) | 8.02826e-06 prot_P07202 [extracellular] + pmet_HMR_2077 [lysosome] -> estrone-3,4-semiquinone [lysosome] + 2 H+ [lysosome] + H2O [lysosome] | several | - | - | -
(No3) | 2.90259e-07 prot_P30041 [extracellular] + pmet_HMR_2077 [lysosome] -> estrone-3,4-semiquinone [lysosome] + 2 H+ [lysosome] + H2O [lysosome] | several | - | - | -
(No4) | 0.000925926 prot_P22079 [extracellular] + pmet_HMR_2077 [lysosome] -> estrone-3,4-semiquinone [lysosome] + 2 H+ [lysosome] + H2O [lysosome] | several | - | - | -
(No5) | 0.000925926 prot_P11678 [extracellular] + pmet_HMR_2077 [lysosome] -> estrone-3,4-semiquinone [lysosome] + 2 H+ [lysosome] + H2O [lysosome] | several | - | - | -
(No1) | 8.68056e-07 prot_P05164 [extracellular] + pmet_HMR_2078 [endoplasmic reticulum] -> estrone-3,4-semiquinone [endoplasmic reticulum] + 2 H+ [endoplasmic reticulum] + H2O [endoplasmic reticulum] | several | - | - | -
(No2) | 8.02826e-06 prot_P07202 [extracellular] + pmet_HMR_2078 [endoplasmic reticulum] -> estrone-3,4-semiquinone [endoplasmic reticulum] + 2 H+ [endoplasmic reticulum] + H2O [endoplasmic reticulum] | several | - | - | -
(No3) | 2.90259e-07 prot_P30041 [extracellular] + pmet_HMR_2078 [endoplasmic reticulum] -> estrone-3,4-semiquinone [endoplasmic reticulum] + 2 H+ [endoplasmic reticulum] + H2O [endoplasmic reticulum] | several | - | - | -
(No4) | 0.000925926 prot_P22079 [extracellular] + pmet_HMR_2078 [endoplasmic reticulum] -> estrone-3,4-semiquinone [endoplasmic reticulum] + 2 H+ [endoplasmic reticulum] + H2O [endoplasmic reticulum] | several | - | - | -
(No5) | 0.000925926 prot_P11678 [extracellular] + pmet_HMR_2078 [endoplasmic reticulum] -> estrone-3,4-semiquinone [endoplasmic reticulum] + 2 H+ [endoplasmic reticulum] + H2O [endoplasmic reticulum] | several | - | - | -
(No1) | 2.89352e-08 prot_P10620 [extracellular] + pmet_HMR_2083 [cytosol] -> estrone-3,4-quinone [cytosol] + GSH [cytosol] | several | - | - | -
(No2) | 2.89352e-08 prot_Q9H4Y5 [extracellular] + pmet_HMR_2083 [cytosol] -> estrone-3,4-quinone [cytosol] + GSH [cytosol] | several | - | - | -
(No3) | 2.89352e-08 prot_P09211 [extracellular] + pmet_HMR_2083 [cytosol] -> estrone-3,4-quinone [cytosol] + GSH [cytosol] | several | - | - | -
(No4) | 2.89352e-08 prot_Q99735 [extracellular] + pmet_HMR_2083 [cytosol] -> estrone-3,4-quinone [cytosol] + GSH [cytosol] | several | - | - | -
(No5) | 2.89352e-08 prot_P0CG30 [extracellular] + pmet_HMR_2083 [cytosol] -> estrone-3,4-quinone [cytosol] + GSH [cytosol] | several | - | - | -
(No6) | 2.89352e-08 prot_O43708 [extracellular] + pmet_HMR_2083 [cytosol] -> estrone-3,4-quinone [cytosol] + GSH [cytosol] | several | - | - | -
(No7) | 2.89352e-08 prot_P09488 [extracellular] + pmet_HMR_2083 [cytosol] -> estrone-3,4-quinone [cytosol] + GSH [cytosol] | several | - | - | -
(No8) | 2.89352e-08 prot_P46439 [extracellular] + pmet_HMR_2083 [cytosol] -> estrone-3,4-quinone [cytosol] + GSH [cytosol] | several | - | - | -
(No9) | 2.89352e-08 prot_P21266 [extracellular] + pmet_HMR_2083 [cytosol] -> estrone-3,4-quinone [cytosol] + GSH [cytosol] | several | - | - | -
(No10) | 2.89352e-08 prot_O14880 [extracellular] + pmet_HMR_2083 [cytosol] -> estrone-3,4-quinone [cytosol] + GSH [cytosol] | several | - | - | -
(No11) | 2.89352e-08 prot_P78417 [extracellular] + pmet_HMR_2083 [cytosol] -> estrone-3,4-quinone [cytosol] + GSH [cytosol] | several | - | - | -
(No12) | 2.89352e-08 prot_O60760 [extracellular] + pmet_HMR_2083 [cytosol] -> estrone-3,4-quinone [cytosol] + GSH [cytosol] | several | - | - | -
(No13) | 2.89352e-08 prot_Q03013 [extracellular] + pmet_HMR_2083 [cytosol] -> estrone-3,4-quinone [cytosol] + GSH [cytosol] | several | - | - | -
(No14) | 2.89352e-08 prot_O15217 [extracellular] + pmet_HMR_2083 [cytosol] -> estrone-3,4-quinone [cytosol] + GSH [cytosol] | several | - | - | -
(No15) | 2.89352e-08 prot_Q16772 [extracellular] + pmet_HMR_2083 [cytosol] -> estrone-3,4-quinone [cytosol] + GSH [cytosol] | several | - | - | -
(No16) | 2.89352e-08 prot_Q7RTV2 [extracellular] + pmet_HMR_2083 [cytosol] -> estrone-3,4-quinone [cytosol] + GSH [cytosol] | several | - | - | -
(No17) | 2.89352e-08 prot_Q9Y2Q3 [extracellular] + pmet_HMR_2083 [cytosol] -> estrone-3,4-quinone [cytosol] + GSH [cytosol] | several | - | - | -
(No18) | 2.89352e-08 prot_P28161 [extracellular] + pmet_HMR_2083 [cytosol] -> estrone-3,4-quinone [cytosol] + GSH [cytosol] | several | - | - | -
(No19) | 2.89352e-08 prot_P08263 [extracellular] + pmet_HMR_2083 [cytosol] -> estrone-3,4-quinone [cytosol] + GSH [cytosol] | several | - | - | -
(No20) | 2.89352e-08 prot_P09210 [extracellular] + pmet_HMR_2083 [cytosol] -> estrone-3,4-quinone [cytosol] + GSH [cytosol] | several | - | - | -
(No1) | 2.89352e-08 prot_P10620 [extracellular] + pmet_HMR_2084 [mitochondria] -> estrone-3,4-quinone [mitochondria] + GSH [mitochondria] | several | - | - | -
(No2) | 2.89352e-08 prot_Q9H4Y5 [extracellular] + pmet_HMR_2084 [mitochondria] -> estrone-3,4-quinone [mitochondria] + GSH [mitochondria] | several | - | - | -
(No3) | 2.89352e-08 prot_P09211 [extracellular] + pmet_HMR_2084 [mitochondria] -> estrone-3,4-quinone [mitochondria] + GSH [mitochondria] | several | - | - | -
(No4) | 2.89352e-08 prot_Q99735 [extracellular] + pmet_HMR_2084 [mitochondria] -> estrone-3,4-quinone [mitochondria] + GSH [mitochondria] | several | - | - | -
(No5) | 2.89352e-08 prot_P0CG30 [extracellular] + pmet_HMR_2084 [mitochondria] -> estrone-3,4-quinone [mitochondria] + GSH [mitochondria] | several | - | - | -
(No6) | 2.89352e-08 prot_O43708 [extracellular] + pmet_HMR_2084 [mitochondria] -> estrone-3,4-quinone [mitochondria] + GSH [mitochondria] | several | - | - | -
(No7) | 2.89352e-08 prot_P09488 [extracellular] + pmet_HMR_2084 [mitochondria] -> estrone-3,4-quinone [mitochondria] + GSH [mitochondria] | several | - | - | -
(No8) | 2.89352e-08 prot_P46439 [extracellular] + pmet_HMR_2084 [mitochondria] -> estrone-3,4-quinone [mitochondria] + GSH [mitochondria] | several | - | - | -
(No9) | 2.89352e-08 prot_P21266 [extracellular] + pmet_HMR_2084 [mitochondria] -> estrone-3,4-quinone [mitochondria] + GSH [mitochondria] | several | - | - | -
(No10) | 2.89352e-08 prot_O14880 [extracellular] + pmet_HMR_2084 [mitochondria] -> estrone-3,4-quinone [mitochondria] + GSH [mitochondria] | several | - | - | -
(No11) | 2.89352e-08 prot_P78417 [extracellular] + pmet_HMR_2084 [mitochondria] -> estrone-3,4-quinone [mitochondria] + GSH [mitochondria] | several | - | - | -
(No12) | 2.89352e-08 prot_O60760 [extracellular] + pmet_HMR_2084 [mitochondria] -> estrone-3,4-quinone [mitochondria] + GSH [mitochondria] | several | - | - | -
(No13) | 2.89352e-08 prot_Q03013 [extracellular] + pmet_HMR_2084 [mitochondria] -> estrone-3,4-quinone [mitochondria] + GSH [mitochondria] | several | - | - | -
(No14) | 2.89352e-08 prot_O15217 [extracellular] + pmet_HMR_2084 [mitochondria] -> estrone-3,4-quinone [mitochondria] + GSH [mitochondria] | several | - | - | -
(No15) | 2.89352e-08 prot_Q16772 [extracellular] + pmet_HMR_2084 [mitochondria] -> estrone-3,4-quinone [mitochondria] + GSH [mitochondria] | several | - | - | -
(No16) | 2.89352e-08 prot_Q7RTV2 [extracellular] + pmet_HMR_2084 [mitochondria] -> estrone-3,4-quinone [mitochondria] + GSH [mitochondria] | several | - | - | -
(No17) | 2.89352e-08 prot_Q9Y2Q3 [extracellular] + pmet_HMR_2084 [mitochondria] -> estrone-3,4-quinone [mitochondria] + GSH [mitochondria] | several | - | - | -
(No18) | 2.89352e-08 prot_P28161 [extracellular] + pmet_HMR_2084 [mitochondria] -> estrone-3,4-quinone [mitochondria] + GSH [mitochondria] | several | - | - | -
(No19) | 2.89352e-08 prot_P08263 [extracellular] + pmet_HMR_2084 [mitochondria] -> estrone-3,4-quinone [mitochondria] + GSH [mitochondria] | several | - | - | -
(No20) | 2.89352e-08 prot_P09210 [extracellular] + pmet_HMR_2084 [mitochondria] -> estrone-3,4-quinone [mitochondria] + GSH [mitochondria] | several | - | - | -
(No1) | 2.89352e-08 prot_P10620 [extracellular] + pmet_HMR_2085 [endoplasmic reticulum] -> estrone-3,4-quinone [endoplasmic reticulum] + GSH [endoplasmic reticulum] | several | - | - | -
(No2) | 2.89352e-08 prot_Q9H4Y5 [extracellular] + pmet_HMR_2085 [endoplasmic reticulum] -> estrone-3,4-quinone [endoplasmic reticulum] + GSH [endoplasmic reticulum] | several | - | - | -
(No3) | 2.89352e-08 prot_P09211 [extracellular] + pmet_HMR_2085 [endoplasmic reticulum] -> estrone-3,4-quinone [endoplasmic reticulum] + GSH [endoplasmic reticulum] | several | - | - | -
(No4) | 2.89352e-08 prot_Q99735 [extracellular] + pmet_HMR_2085 [endoplasmic reticulum] -> estrone-3,4-quinone [endoplasmic reticulum] + GSH [endoplasmic reticulum] | several | - | - | -
(No5) | 2.89352e-08 prot_P0CG30 [extracellular] + pmet_HMR_2085 [endoplasmic reticulum] -> estrone-3,4-quinone [endoplasmic reticulum] + GSH [endoplasmic reticulum] | several | - | - | -
(No6) | 2.89352e-08 prot_O43708 [extracellular] + pmet_HMR_2085 [endoplasmic reticulum] -> estrone-3,4-quinone [endoplasmic reticulum] + GSH [endoplasmic reticulum] | several | - | - | -
(No7) | 2.89352e-08 prot_P09488 [extracellular] + pmet_HMR_2085 [endoplasmic reticulum] -> estrone-3,4-quinone [endoplasmic reticulum] + GSH [endoplasmic reticulum] | several | - | - | -
(No8) | 2.89352e-08 prot_P46439 [extracellular] + pmet_HMR_2085 [endoplasmic reticulum] -> estrone-3,4-quinone [endoplasmic reticulum] + GSH [endoplasmic reticulum] | several | - | - | -
(No9) | 2.89352e-08 prot_P21266 [extracellular] + pmet_HMR_2085 [endoplasmic reticulum] -> estrone-3,4-quinone [endoplasmic reticulum] + GSH [endoplasmic reticulum] | several | - | - | -
(No10) | 2.89352e-08 prot_O14880 [extracellular] + pmet_HMR_2085 [endoplasmic reticulum] -> estrone-3,4-quinone [endoplasmic reticulum] + GSH [endoplasmic reticulum] | several | - | - | -
(No11) | 2.89352e-08 prot_P78417 [extracellular] + pmet_HMR_2085 [endoplasmic reticulum] -> estrone-3,4-quinone [endoplasmic reticulum] + GSH [endoplasmic reticulum] | several | - | - | -
(No12) | 2.89352e-08 prot_O60760 [extracellular] + pmet_HMR_2085 [endoplasmic reticulum] -> estrone-3,4-quinone [endoplasmic reticulum] + GSH [endoplasmic reticulum] | several | - | - | -
(No13) | 2.89352e-08 prot_Q03013 [extracellular] + pmet_HMR_2085 [endoplasmic reticulum] -> estrone-3,4-quinone [endoplasmic reticulum] + GSH [endoplasmic reticulum] | several | - | - | -
(No14) | 2.89352e-08 prot_O15217 [extracellular] + pmet_HMR_2085 [endoplasmic reticulum] -> estrone-3,4-quinone [endoplasmic reticulum] + GSH [endoplasmic reticulum] | several | - | - | -
(No15) | 2.89352e-08 prot_Q16772 [extracellular] + pmet_HMR_2085 [endoplasmic reticulum] -> estrone-3,4-quinone [endoplasmic reticulum] + GSH [endoplasmic reticulum] | several | - | - | -
(No16) | 2.89352e-08 prot_Q7RTV2 [extracellular] + pmet_HMR_2085 [endoplasmic reticulum] -> estrone-3,4-quinone [endoplasmic reticulum] + GSH [endoplasmic reticulum] | several | - | - | -
(No17) | 2.89352e-08 prot_Q9Y2Q3 [extracellular] + pmet_HMR_2085 [endoplasmic reticulum] -> estrone-3,4-quinone [endoplasmic reticulum] + GSH [endoplasmic reticulum] | several | - | - | -
(No18) | 2.89352e-08 prot_P28161 [extracellular] + pmet_HMR_2085 [endoplasmic reticulum] -> estrone-3,4-quinone [endoplasmic reticulum] + GSH [endoplasmic reticulum] | several | - | - | -
(No19) | 2.89352e-08 prot_P08263 [extracellular] + pmet_HMR_2085 [endoplasmic reticulum] -> estrone-3,4-quinone [endoplasmic reticulum] + GSH [endoplasmic reticulum] | several | - | - | -
(No20) | 2.89352e-08 prot_P09210 [extracellular] + pmet_HMR_2085 [endoplasmic reticulum] -> estrone-3,4-quinone [endoplasmic reticulum] + GSH [endoplasmic reticulum] | several | - | - | -
(No1) | 2.89352e-08 prot_P10620 [extracellular] + pmet_HMR_2086 [peroxisome] -> estrone-3,4-quinone [peroxisome] + GSH [peroxisome] | several | - | - | -
(No2) | 2.89352e-08 prot_Q9H4Y5 [extracellular] + pmet_HMR_2086 [peroxisome] -> estrone-3,4-quinone [peroxisome] + GSH [peroxisome] | several | - | - | -
(No3) | 2.89352e-08 prot_P09211 [extracellular] + pmet_HMR_2086 [peroxisome] -> estrone-3,4-quinone [peroxisome] + GSH [peroxisome] | several | - | - | -
(No4) | 2.89352e-08 prot_Q99735 [extracellular] + pmet_HMR_2086 [peroxisome] -> estrone-3,4-quinone [peroxisome] + GSH [peroxisome] | several | - | - | -
(No5) | 2.89352e-08 prot_P0CG30 [extracellular] + pmet_HMR_2086 [peroxisome] -> estrone-3,4-quinone [peroxisome] + GSH [peroxisome] | several | - | - | -
(No6) | 2.89352e-08 prot_O43708 [extracellular] + pmet_HMR_2086 [peroxisome] -> estrone-3,4-quinone [peroxisome] + GSH [peroxisome] | several | - | - | -
(No7) | 2.89352e-08 prot_P09488 [extracellular] + pmet_HMR_2086 [peroxisome] -> estrone-3,4-quinone [peroxisome] + GSH [peroxisome] | several | - | - | -
(No8) | 2.89352e-08 prot_P46439 [extracellular] + pmet_HMR_2086 [peroxisome] -> estrone-3,4-quinone [peroxisome] + GSH [peroxisome] | several | - | - | -
(No9) | 2.89352e-08 prot_P21266 [extracellular] + pmet_HMR_2086 [peroxisome] -> estrone-3,4-quinone [peroxisome] + GSH [peroxisome] | several | - | - | -
(No10) | 2.89352e-08 prot_O14880 [extracellular] + pmet_HMR_2086 [peroxisome] -> estrone-3,4-quinone [peroxisome] + GSH [peroxisome] | several | - | - | -
(No11) | 2.89352e-08 prot_P78417 [extracellular] + pmet_HMR_2086 [peroxisome] -> estrone-3,4-quinone [peroxisome] + GSH [peroxisome] | several | - | - | -
(No12) | 2.89352e-08 prot_O60760 [extracellular] + pmet_HMR_2086 [peroxisome] -> estrone-3,4-quinone [peroxisome] + GSH [peroxisome] | several | - | - | -
(No13) | 2.89352e-08 prot_Q03013 [extracellular] + pmet_HMR_2086 [peroxisome] -> estrone-3,4-quinone [peroxisome] + GSH [peroxisome] | several | - | - | -
(No14) | 2.89352e-08 prot_O15217 [extracellular] + pmet_HMR_2086 [peroxisome] -> estrone-3,4-quinone [peroxisome] + GSH [peroxisome] | several | - | - | -
(No15) | 2.89352e-08 prot_Q16772 [extracellular] + pmet_HMR_2086 [peroxisome] -> estrone-3,4-quinone [peroxisome] + GSH [peroxisome] | several | - | - | -
(No16) | 2.89352e-08 prot_Q7RTV2 [extracellular] + pmet_HMR_2086 [peroxisome] -> estrone-3,4-quinone [peroxisome] + GSH [peroxisome] | several | - | - | -
(No17) | 2.89352e-08 prot_Q9Y2Q3 [extracellular] + pmet_HMR_2086 [peroxisome] -> estrone-3,4-quinone [peroxisome] + GSH [peroxisome] | several | - | - | -
(No18) | 2.89352e-08 prot_P28161 [extracellular] + pmet_HMR_2086 [peroxisome] -> estrone-3,4-quinone [peroxisome] + GSH [peroxisome] | several | - | - | -
(No19) | 2.89352e-08 prot_P08263 [extracellular] + pmet_HMR_2086 [peroxisome] -> estrone-3,4-quinone [peroxisome] + GSH [peroxisome] | several | - | - | -
(No20) | 2.89352e-08 prot_P09210 [extracellular] + pmet_HMR_2086 [peroxisome] -> estrone-3,4-quinone [peroxisome] + GSH [peroxisome] | several | - | - | -
(No1) | 8.68056e-07 prot_P05164 [extracellular] + pmet_HMR_2088 [cytosol] -> 4-hydroxy-17beta-estradiol [cytosol] + H2O2 [cytosol] | several | - | - | -
(No2) | 8.02826e-06 prot_P07202 [extracellular] + pmet_HMR_2088 [cytosol] -> 4-hydroxy-17beta-estradiol [cytosol] + H2O2 [cytosol] | several | - | - | -
(No3) | 1.32749e-08 prot_P30041 [extracellular] + pmet_HMR_2088 [cytosol] -> 4-hydroxy-17beta-estradiol [cytosol] + H2O2 [cytosol] | several | - | - | -
(No4) | 2.04248e-05 prot_P22079 [extracellular] + pmet_HMR_2088 [cytosol] -> 4-hydroxy-17beta-estradiol [cytosol] + H2O2 [cytosol] | several | - | - | -
(No5) | 2.04248e-05 prot_P11678 [extracellular] + pmet_HMR_2088 [cytosol] -> 4-hydroxy-17beta-estradiol [cytosol] + H2O2 [cytosol] | several | - | - | -

Subsystem: Transport